Nitrogen cycle - Vreelandella neptunia ATCC BAA-805
KEGG pathway hnp01310
Organism: Vreelandella neptunia ATCC BAA-805 (Prokaryotes > Bacteria > other Gammaproteobacteria > Vreelandella)
Projected from a reference pathway through KEGG orthologs, so not all of it need apply to this organism.
Class: Pathway map

## Dissimilatory nitrate reduction, nitrate => ammonia (module M00530, complete in this genome)
(1) Nitrate => Nitrite. Nitrite + Acceptor + H2O <=> Nitrate + Reduced acceptor (R00798, EC 1.7.99.-). Catalysed by nitrate reductase / nitrite oxidoreductase, alpha subunit: SR894_10730; nitrate reductase / nitrite oxidoreductase, beta subunit: narH (SR894_10725); assimilatory nitrate reductase catalytic subunit: SR894_04375; nitrate reductase gamma subunit: narI (SR894_10715). Alternatively: Nitrate + Hydroquinone <=> Nitrite + Quinone + H2O (R09497, EC 1.7.5.1). Catalysed by nitrate reductase / nitrite oxidoreductase, alpha subunit: SR894_10730; nitrate reductase / nitrite oxidoreductase, beta subunit: narH; nitrate reductase gamma subunit: narI.
(2) Nitrite => Ammonia. Ammonia + 3 NAD+ + 2 H2O <=> Nitrite + 3 NADH + 3 H+ (R00787, EC 1.7.1.15, 1.7.1.4). Catalysed by nitrite reductase (NADH) large subunit: nirB (SR894_04365); nitrite reductase (NADH) small subunit: nirD (SR894_04360); nitrite reductase [NAD(P)H] large subunit: SR894_04370.

## Denitrification, nitrate => nitrogen (module M00529, partly present)
(1) Nitrate => Nitrite. Reaction R00798 (SR894_10730, narH, SR894_04375, narI), as in step 1 of module M00530.
(2) Nitrite => Nitric oxide. Reaction R00783 or R00785. No gene is listed for this step.
(3) Nitric oxide => Nitrous oxide. 2 Nitric oxide + 2 Ferrocytochrome c + 2 H+ <=> Nitrous oxide + 2 Ferricytochrome c + H2O (R00294, EC 1.7.2.5). Catalysed by nitric oxide reductase subunit C: SR894_10820; nitric oxide reductase subunit B: SR894_10815.
(4) Nitrous oxide => Nitrogen. Nitrogen + 2 Ferricytochrome c + H2O <=> Nitrous oxide + 2 Ferrocytochrome c + 2 H+ (R02804, EC 1.7.2.4). Catalysed by nitrous-oxide reductase: nosZ (SR894_10845).

## Modules complete in this genome
- Dissimilatory nitrate reduction, nitrate => ammonia (M00530)
